Inorganic Ion Transport and Metabolism in Rodentibacter heylii 1998236014
Subsystem of EMBL GEMs Rodentibacter heylii 1998236014, a genome-scale metabolic model of Rodentibacter heylii 1998236014. It holds 35 reactions and 24 genes.
The model file names no subsystems; reactions are grouped by the subsystem or pathway that their identifiers have in BiGG, VMH, KEGG or MetaCyc, so a group may be only a fragment of its pathway.

- Calcium [cytosol] + Sodium [periplasm] <-> Sodium [cytosol] + Calcium [periplasm]. Calcium / sodium antiporter (1:1), no gene assigned.
- Cadmium [periplasm] -> Cadmium [cytosol]. Cadmium (+2) transport in via permease (no H+), encoded by WP_077463663.1.
- H+ [cytosol] + 2 Chloride [periplasm] -> 2 Chloride [cytosol] + H+ [periplasm]. Chloride transport out via proton antiport (2:1) (periplasm), no gene assigned.
- Co2+ [periplasm] -> Co2+ [cytosol]. Cobalt transport in via permease (no H+), encoded by WP_077463663.1 or WP_077464287.1.
- 4 Cu+ + 4 H+ + O2 -> 4 Cu2+ + 2 H2O in the periplasm. Cuprous Oxidase (Cu+1) (EC 1.16.3), encoded by WP_077462828.1.
- Cu2+ [periplasm] -> Cu2+ [cytosol]. Copper transport in via permease (no H+), encoded by WP_077463663.1.
- Hydrogen cyanide + Thiosulfate -> H+ + Sulfite + Thiocyanate in the periplasm. Cyanide sulfurtransferase (periplasmic) (EC 2.8.1.1), encoded by WP_077462247.1.
- Fe2+ [periplasm] -> Fe2+ [cytosol]. Iron (+2) transport in via permease (no H+), encoded by WP_077463663.1.
- ATP [cytosol] + H2O [cytosol] + Fe-enterobactin [periplasm] -> ADP [cytosol] + Fe-enterobactin [cytosol] + H+ [cytosol] + Phosphate [cytosol]. Fe-enterobactin transport via ABC system (periplasm) (EC 3.6.3.34), no gene assigned.
- 2 Fe-enterobactin + Reduced riboflavin -> 2 Enterochelin + 2 Fe2+ + 2 H+ + Riboflavin in the cytosol. Fe-enterobactin reduction (Fe(III)-unloading), no gene assigned.
- Enterochelin [periplasm] + H+ [periplasm] -> H+ [cytosol] + Enterochelin [extracellular space]. Enterochelin transport (secretion periplasm), encoded by WP_077464051.1.
- 4 Fe2+ + 4 H+ + O2 -> 4 Fe3+ + 2 H2O in the periplasm. Ferroxidase (EC 1.16.3.1), encoded by WP_077462828.1.
- ATP [cytosol] + H2O [cytosol] + Fe3+ [periplasm] -> ADP [cytosol] + Fe3+ [cytosol] + H+ [cytosol] + Phosphate [cytosol]. Iron (III) transport via ABC system (periplasm to cytoplasm) (EC 3.6.3.30), encoded by WP_077464276.1 and WP_077464277.1 and WP_077464278.1.
- Reduced riboflavin + 2 Ferrioxamine-E-fe -> 2 Fe2+ + 2 H+ + Riboflavin + 2 Ferrioxamine-E in the cytosol. Ferrioxamine Fe III reduction and offloading, no gene assigned.
- H+ [periplasm] + Potassium [periplasm] -> H+ [cytosol] + Potassium [cytosol]. Potassium transport in via proton symport (periplasm), encoded by WP_077464116.1 or (WP_077462270.1 and WP_077464116.1) or (WP_077462975.1 and WP_077464116.1) or (WP_077462270.1 and WP_077462975.1 and WP_077464116.1).
- Magnesium [periplasm] -> Magnesium [cytosol]. Magnesium (+2) transport in via diffusion, encoded by WP_077464287.1.
- ATP [cytosol] + H2O [cytosol] + Magnesium [periplasm] -> ADP [cytosol] + H+ [cytosol] + Magnesium [cytosol] + Phosphate [cytosol]. Magnesium (Mg+2) ABC transporter (ubtake, periplasm) (EC 3.6.3.2), encoded by WP_077462147.1.
- Mn2+ [periplasm] -> Mn2+ [cytosol]. Manganese transport in via permease (no H+), encoded by WP_077463663.1.
- ATP [cytosol] + H2O [cytosol] + Molybdate [periplasm] -> ADP [cytosol] + H+ [cytosol] + Molybdate [cytosol] + Phosphate [cytosol]. Molybdate transport via ABC system (periplasm) (EC 3.6.3.29), encoded by WP_077462839.1 and WP_077462840.1 and WP_077462841.1.
- Nitrous oxide [periplasm] <-> Nitrous oxide [cytosol]. Nitrious oxide transport (diffusion), spontaneous (no gene).
- 2 Sodium [cytosol] + 3 H+ [periplasm] -> 3 H+ [cytosol] + 2 Sodium [periplasm]. Sodium proton antiporter (H:NA is 1.5) (periplasm), encoded by WP_077464303.1.
- Sodium [cytosol] + 2 H+ [periplasm] -> 2 H+ [cytosol] + Sodium [periplasm]. Sodium proton antiporter (H:NA is 2) (periplasm), encoded by WP_077464279.1.
- Ammonium [periplasm] <-> Ammonium [cytosol]. Ammonia reversible transport (periplasm), spontaneous (no gene).
- Nitric oxide [periplasm] <-> Nitric oxide [cytosol]. NO transport (diffusion), spontaneous (no gene).
- O2 [periplasm] <-> O2 [cytosol]. O2 transport via diffusion (periplasm), spontaneous (no gene).
- ATP [cytosol] + H2O [cytosol] + Phosphate [periplasm] -> ADP [cytosol] + H+ [cytosol] + 2 Phosphate [cytosol]. Phosphate transport via ABC system (uptake, periplasm) (EC 3.6.3.27), encoded by WP_077464045.1 and WP_077464047.1 and WP_077464049.1 and WP_077464051.1.
- ATP [cytosol] + H2O [cytosol] + Salmochelin-S4-Fe-III [periplasm] -> ADP [cytosol] + H+ [cytosol] + Phosphate [cytosol] + Salmochelin-S4-Fe-III [cytosol]. Salmochelin S4 Fe III transport via ABC system periplasm, no gene assigned.
- Reduced riboflavin + 2 Salmochelin-S4-Fe-III -> 2 Fe2+ + 2 H+ + Riboflavin + 2 Salmochelin-S4 in the cytosol. Salmochelin S4 Fe III reduction Fe III unloading, no gene assigned.
- H+ [periplasm] + Salmochelin-S4 [periplasm] -> H+ [cytosol] + Salmochelin-S4 [extracellular space]. Salmochelin S4 transport secretion periplasm, no gene assigned.
- H+ [periplasm] + Sulfate [periplasm] -> H+ [cytosol] + Sulfate [cytosol]. Sulfate transport in via proton symport (periplasm to cytoplasm), encoded by WP_077462855.1.
- ATP [cytosol] + H2O [cytosol] + Sulfate [periplasm] -> ADP [cytosol] + H+ [cytosol] + Phosphate [cytosol] + Sulfate [cytosol]. Sulfate transport via ABC system (periplasm) (EC 3.6.3.25), encoded by WP_077462839.1 and WP_077462840.1 and WP_077462841.1.
- Zinc [periplasm] -> Zinc [cytosol]. Zinc transport in via permease (no H+), encoded by WP_077463663.1.
- ATP [cytosol] + H2O [cytosol] + Zinc [periplasm] -> ADP [cytosol] + H+ [cytosol] + Phosphate [cytosol] + Zinc [cytosol]. Zinc (Zn+2) transport via ABC system (periplasm) (EC 3.6.3.5), encoded by WP_077462361.1 and WP_077464392.1 and WP_077464394.1.
- ATP [cytosol] + H2O [cytosol] + Nickel [cytosol] -> ADP [cytosol] + H+ [cytosol] + Phosphate [cytosol] + Nickel [periplasm]. Nickle (Ni+2) ABC transporter (periplasm) (EC 3.6.3.24), no gene assigned.
- Nickel [periplasm] -> Nickel [cytosol]. Nickel (+2) transport in via permease (no H+), encoded by WP_077464287.1.